One subsystem of bin27.mdl (vicru93/Community-scale-metabolic-modelling-in-AD), a genome-scale metabolic model of an organism or community that the file does not name: 40 reactions and 95 genes.
The model file names no subsystems; reactions are grouped by the subsystem or pathway that their identifiers have in BiGG, VMH, KEGG or MetaCyc, so a group may be only a fragment of its pathway.

- H2O [cytosol] + ATP [cytosol] + L-methionine R-oxide [extracellular space] -> ADP [cytosol] + Phosphate [cytosol] + H+ [cytosol] + L-methionine R-oxide [cytosol]. L-methionine R-oxide transport via ABC system, encoded by bin27_SPAdes_re-assembly_contigs.fa_assembly.RAST.CDS.158_mRNA and bin27_SPAdes_re-assembly_contigs.fa_assembly.RAST.CDS.157 and bin27_SPAdes_re-assembly_contigs.fa_assembly.RAST.CDS.158 and bin27_SPAdes_re-assembly_contigs.fa_assembly.RAST.CDS.157_mRNA.
- H2O [cytosol] + ATP [cytosol] + Pb [cytosol] -> ADP [cytosol] + Phosphate [cytosol] + H+ [cytosol] + Pb [extracellular space]. Lead (Pb+2) ABC transporter, encoded by bin27_SPAdes_re-assembly_contigs.fa_assembly.RAST.CDS.1034 and bin27_SPAdes_re-assembly_contigs.fa_assembly.RAST.CDS.1473.
- Phosphoenolpyruvate [cytosol] + Salicin [extracellular space] <-> Pyruvate [cytosol] + Salicin-6P [cytosol]. salicin transport via PEP:Pyr PTS, encoded by bin27_SPAdes_re-assembly_contigs.fa_assembly.RAST.CDS.1190 and bin27_SPAdes_re-assembly_contigs.fa_assembly.RAST.CDS.1190_mRNA.
- Phosphoenolpyruvate [cytosol] + Maltose [extracellular space] <-> Pyruvate [cytosol] + maltose-6-phosphate [cytosol]. maltose transport via PEP:Pyr PTS, encoded by bin27_SPAdes_re-assembly_contigs.fa_assembly.RAST.CDS.1190 and bin27_SPAdes_re-assembly_contigs.fa_assembly.RAST.CDS.1190_mRNA.
- Phosphoenolpyruvate [cytosol] + Sucrose [extracellular space] <-> Pyruvate [cytosol] + 6-Phosphosucrose [cytosol]. sucrose transport via PEP:Pyr PTS, encoded by bin27_SPAdes_re-assembly_contigs.fa_assembly.RAST.CDS.1190 and bin27_SPAdes_re-assembly_contigs.fa_assembly.RAST.CDS.1190_mRNA.
- Phosphoenolpyruvate [cytosol] + Dulcose [extracellular space] <-> Pyruvate [cytosol] + Galactitol 1-phosphate [cytosol]. Galactitol transport via PEP:Pyr PTS, encoded by bin27_SPAdes_re-assembly_contigs.fa_assembly.RAST.CDS.1187_mRNA and bin27_SPAdes_re-assembly_contigs.fa_assembly.RAST.CDS.1187 and bin27_SPAdes_re-assembly_contigs.fa_assembly.RAST.CDS.1190 and bin27_SPAdes_re-assembly_contigs.fa_assembly.RAST.CDS.1190_mRNA.
- Phosphoenolpyruvate [cytosol] + N-Acetyl-D-glucosamine [extracellular space] <-> Pyruvate [cytosol] + N-Acetyl-D-glucosamine 6-phosphate [cytosol]. N-Acetyl-D-glucosamine transport via PEP:Pyr PTS, encoded by bin27_SPAdes_re-assembly_contigs.fa_assembly.RAST.CDS.1190 and bin27_SPAdes_re-assembly_contigs.fa_assembly.RAST.CDS.1190_mRNA.
- Phosphoenolpyruvate [cytosol] + TRHL [extracellular space] <-> Pyruvate [cytosol] + Trehalose 6-phosphate [cytosol]. trehalose transport via PEP:Pyr PTS, encoded by bin27_SPAdes_re-assembly_contigs.fa_assembly.RAST.CDS.1190 and bin27_SPAdes_re-assembly_contigs.fa_assembly.RAST.CDS.1190_mRNA.
- H2O [cytosol] + ATP [cytosol] + Ca2+ [cytosol] -> ADP [cytosol] + Phosphate [cytosol] + Ca2+ [extracellular space] + H+ [cytosol]. calcium efflux  via ABC system (EC 3.6.3.-, 3.6.3.8), encoded by bin27_SPAdes_re-assembly_contigs.fa_assembly.RAST.CDS.2025_mRNA and bin27_SPAdes_re-assembly_contigs.fa_assembly.RAST.CDS.2025 and bin27_SPAdes_re-assembly_contigs.fa_assembly.RAST.CDS.1729_mRNA and bin27_SPAdes_re-assembly_contigs.fa_assembly.RAST.CDS.1729.
- H2O [cytosol] + ATP [cytosol] + Cd2+ [cytosol] -> ADP [cytosol] + Phosphate [cytosol] + H+ [cytosol] + Cd2+ [extracellular space]. Cadmium-translocating P-type ATPase (EC 3.6.3.46, 3.6.3.3), encoded by bin27_SPAdes_re-assembly_contigs.fa_assembly.RAST.CDS.1034 and bin27_SPAdes_re-assembly_contigs.fa_assembly.RAST.CDS.1473.
- H2O [cytosol] + ATP [cytosol] + Cu2+ [extracellular space] -> ADP [cytosol] + Phosphate [cytosol] + Cu2+ [cytosol] + H+ [cytosol]. Copper transport via ABC system, encoded by bin27_SPAdes_re-assembly_contigs.fa_assembly.RAST.CDS.1034 and bin27_SPAdes_re-assembly_contigs.fa_assembly.RAST.CDS.1473.
- H2O [cytosol] + ATP [cytosol] + L-Leucine [extracellular space] -> ADP [cytosol] + Phosphate [cytosol] + H+ [cytosol] + L-Leucine [cytosol]. nonpolar-amino-acid-transporting ATPase (EC 3.6.3.22), encoded by bin27_SPAdes_re-assembly_contigs.fa_assembly.RAST.CDS.1828 and bin27_SPAdes_re-assembly_contigs.fa_assembly.RAST.CDS.1443 and bin27_SPAdes_re-assembly_contigs.fa_assembly.RAST.CDS.1444 and bin27_SPAdes_re-assembly_contigs.fa_assembly.RAST.CDS.1828_mRNA and bin27_SPAdes_re-assembly_contigs.fa_assembly.RAST.CDS.2021_mRNA and bin27_SPAdes_re-assembly_contigs.fa_assembly.RAST.CDS.2019_mRNA and bin27_SPAdes_re-assembly_contigs.fa_assembly.RAST.CDS.1829_mRNA and bin27_SPAdes_re-assembly_contigs.fa_assembly.RAST.CDS.2018_mRNA and bin27_SPAdes_re-assembly_contigs.fa_assembly.RAST.CDS.2021 and bin27_SPAdes_re-assembly_contigs.fa_assembly.RAST.CDS.2020_mRNA and bin27_SPAdes_re-assembly_contigs.fa_assembly.RAST.CDS.2019 and bin27_SPAdes_re-assembly_contigs.fa_assembly.RAST.CDS.2020 and bin27_SPAdes_re-assembly_contigs.fa_assembly.RAST.CDS.499 and bin27_SPAdes_re-assembly_contigs.fa_assembly.RAST.CDS.2017 and bin27_SPAdes_re-assembly_contigs.fa_assembly.RAST.CDS.2018 and bin27_SPAdes_re-assembly_contigs.fa_assembly.RAST.CDS.2150 and bin27_SPAdes_re-assembly_contigs.fa_assembly.RAST.CDS.2151 and bin27_SPAdes_re-assembly_contigs.fa_assembly.RAST.CDS.2149_mRNA and bin27_SPAdes_re-assembly_contigs.fa_assembly.RAST.CDS.2149 and bin27_SPAdes_re-assembly_contigs.fa_assembly.RAST.CDS.1829 and bin27_SPAdes_re-assembly_contigs.fa_assembly.RAST.CDS.1445 and bin27_SPAdes_re-assembly_contigs.fa_assembly.RAST.CDS.1443_mRNA and bin27_SPAdes_re-assembly_contigs.fa_assembly.RAST.CDS.2017_mRNA and bin27_SPAdes_re-assembly_contigs.fa_assembly.RAST.CDS.499_mRNA and bin27_SPAdes_re-assembly_contigs.fa_assembly.RAST.CDS.1445_mRNA and bin27_SPAdes_re-assembly_contigs.fa_assembly.RAST.CDS.2150_mRNA and bin27_SPAdes_re-assembly_contigs.fa_assembly.RAST.CDS.1444_mRNA and bin27_SPAdes_re-assembly_contigs.fa_assembly.RAST.CDS.2151_mRNA.
- H+ [extracellular space] + chromate [cytosol] <-> H+ [cytosol] + chromate [extracellular space]. chromate transport out via proton antiport (EC 2.A.51.-.-), encoded by bin27_SPAdes_re-assembly_contigs.fa_assembly.RAST.CDS.1030 and bin27_SPAdes_re-assembly_contigs.fa_assembly.RAST.CDS.1030_mRNA.
- H2O [cytosol] + ATP [cytosol] + Cys-Gly [extracellular space] -> ADP [cytosol] + Phosphate [cytosol] + H+ [cytosol] + Cys-Gly [cytosol]. oligopeptide-transporting ATPase (EC 3.6.3.23), encoded by bin27_SPAdes_re-assembly_contigs.fa_assembly.RAST.CDS.2053 and bin27_SPAdes_re-assembly_contigs.fa_assembly.RAST.CDS.192.
- H2O [cytosol] + ATP [cytosol] + Ni2+ [extracellular space] -> ADP [cytosol] + Phosphate [cytosol] + H+ [cytosol] + Ni2+ [cytosol]. nickel transport via ABC system (EC 3.6.3.24), encoded by bin27_SPAdes_re-assembly_contigs.fa_assembly.RAST.CDS.2054.
- H2O [cytosol] + ATP [cytosol] + Zn2+ [extracellular space] -> ADP [cytosol] + Phosphate [cytosol] + Zn2+ [cytosol] + H+ [cytosol]. zinc transport via ABC system (EC 3.A.1.15.-, 7.2.2.s), encoded by bin27_SPAdes_re-assembly_contigs.fa_assembly.RAST.CDS.1320 and bin27_SPAdes_re-assembly_contigs.fa_assembly.RAST.CDS.1320_mRNA and bin27_SPAdes_re-assembly_contigs.fa_assembly.RAST.CDS.1319 and bin27_SPAdes_re-assembly_contigs.fa_assembly.RAST.CDS.1318_mRNA and bin27_SPAdes_re-assembly_contigs.fa_assembly.RAST.CDS.1319_mRNA and bin27_SPAdes_re-assembly_contigs.fa_assembly.RAST.CDS.1318.
- Zn2+ [extracellular space] + H+ [extracellular space] <-> Zn2+ [cytosol] + H+ [cytosol]. Zn2+:proton symport, encoded by bin27_SPAdes_re-assembly_contigs.fa_assembly.RAST.CDS.1134 and bin27_SPAdes_re-assembly_contigs.fa_assembly.RAST.CDS.1134_mRNA.
- H2O [cytosol] + ATP [cytosol] + Spermidine [extracellular space] -> ADP [cytosol] + Phosphate [cytosol] + H+ [cytosol] + Spermidine [cytosol]. spermidine transport via ABC system (EC 3.6.3.31), encoded by bin27_SPAdes_re-assembly_contigs.fa_assembly.RAST.CDS.1265 and bin27_SPAdes_re-assembly_contigs.fa_assembly.RAST.CDS.1286_mRNA and bin27_SPAdes_re-assembly_contigs.fa_assembly.RAST.CDS.1288 and bin27_SPAdes_re-assembly_contigs.fa_assembly.RAST.CDS.1266_mRNA and bin27_SPAdes_re-assembly_contigs.fa_assembly.RAST.CDS.1287_mRNA and bin27_SPAdes_re-assembly_contigs.fa_assembly.RAST.CDS.1287 and bin27_SPAdes_re-assembly_contigs.fa_assembly.RAST.CDS.1288_mRNA and bin27_SPAdes_re-assembly_contigs.fa_assembly.RAST.CDS.1265_mRNA and bin27_SPAdes_re-assembly_contigs.fa_assembly.RAST.CDS.1286 and bin27_SPAdes_re-assembly_contigs.fa_assembly.RAST.CDS.1266.
- H2O [cytosol] + ATP [cytosol] + D-Methionine [extracellular space] -> ADP [cytosol] + Phosphate [cytosol] + H+ [cytosol] + D-Methionine [cytosol]. D-methionine transport via ABC system (EC 7.4.2.j), encoded by bin27_SPAdes_re-assembly_contigs.fa_assembly.RAST.CDS.158_mRNA and bin27_SPAdes_re-assembly_contigs.fa_assembly.RAST.CDS.157 and bin27_SPAdes_re-assembly_contigs.fa_assembly.RAST.CDS.158 and bin27_SPAdes_re-assembly_contigs.fa_assembly.RAST.CDS.157_mRNA.
- H2O [cytosol] + ATP [cytosol] + Gly-Cys [extracellular space] -> ADP [cytosol] + Phosphate [cytosol] + H+ [cytosol] + Gly-Cys [cytosol]. Gly-Cys ABC transporters (EC 3.A.1.5.-), encoded by bin27_SPAdes_re-assembly_contigs.fa_assembly.RAST.CDS.532 and bin27_SPAdes_re-assembly_contigs.fa_assembly.RAST.CDS.626 and bin27_SPAdes_re-assembly_contigs.fa_assembly.RAST.CDS.625 and bin27_SPAdes_re-assembly_contigs.fa_assembly.RAST.CDS.533.
- H2O [cytosol] + ATP [cytosol] + Putrescine [extracellular space] -> ADP [cytosol] + Phosphate [cytosol] + H+ [cytosol] + Putrescine [cytosol]. putrescine transport via ABC system (EC 3.6.3.31), encoded by bin27_SPAdes_re-assembly_contigs.fa_assembly.RAST.CDS.1265 and bin27_SPAdes_re-assembly_contigs.fa_assembly.RAST.CDS.1286_mRNA and bin27_SPAdes_re-assembly_contigs.fa_assembly.RAST.CDS.1288 and bin27_SPAdes_re-assembly_contigs.fa_assembly.RAST.CDS.1266_mRNA and bin27_SPAdes_re-assembly_contigs.fa_assembly.RAST.CDS.1287_mRNA and bin27_SPAdes_re-assembly_contigs.fa_assembly.RAST.CDS.1287 and bin27_SPAdes_re-assembly_contigs.fa_assembly.RAST.CDS.1288_mRNA and bin27_SPAdes_re-assembly_contigs.fa_assembly.RAST.CDS.1265_mRNA and bin27_SPAdes_re-assembly_contigs.fa_assembly.RAST.CDS.1286 and bin27_SPAdes_re-assembly_contigs.fa_assembly.RAST.CDS.1266.
- H+ [extracellular space] + Riboflavin [extracellular space] <-> H+ [cytosol] + Riboflavin [cytosol]. riboflavin transport in via proton symport, encoded by bin27_SPAdes_re-assembly_contigs.fa_assembly.RAST.CDS.858_mRNA and bin27_SPAdes_re-assembly_contigs.fa_assembly.RAST.CDS.858.
- H2O [cytosol] + ATP [cytosol] + Maltose [extracellular space] -> ADP [cytosol] + Phosphate [cytosol] + H+ [cytosol] + Maltose [cytosol]. Maltose-ABC transport (EC 3.6.3.19, 3.6.3.18), encoded by bin27_SPAdes_re-assembly_contigs.fa_assembly.RAST.CDS.1526_mRNA and bin27_SPAdes_re-assembly_contigs.fa_assembly.RAST.CDS.1526 and bin27_SPAdes_re-assembly_contigs.fa_assembly.RAST.CDS.1527 and bin27_SPAdes_re-assembly_contigs.fa_assembly.RAST.CDS.1527_mRNA.
- H2O [cytosol] + ATP [cytosol] + fe3 [extracellular space] -> ADP [cytosol] + Phosphate [cytosol] + H+ [cytosol] + fe3 [cytosol]. ATP phosphohydrolase (ferric-ion-transporting) (EC 3.6.3.30), encoded by bin27_SPAdes_re-assembly_contigs.fa_assembly.RAST.CDS.1111 and bin27_SPAdes_re-assembly_contigs.fa_assembly.RAST.CDS.1111_mRNA.
- H2O [cytosol] + ATP [cytosol] + L-Methionine S-oxide [extracellular space] -> ADP [cytosol] + Phosphate [cytosol] + H+ [cytosol] + L-Methionine S-oxide [cytosol]. L-methionine S-oxide transport via ABC system, encoded by bin27_SPAdes_re-assembly_contigs.fa_assembly.RAST.CDS.158_mRNA and bin27_SPAdes_re-assembly_contigs.fa_assembly.RAST.CDS.157 and bin27_SPAdes_re-assembly_contigs.fa_assembly.RAST.CDS.158 and bin27_SPAdes_re-assembly_contigs.fa_assembly.RAST.CDS.157_mRNA.
- Phosphate [extracellular space] + 3 Na+ [extracellular space] -> Phosphate [cytosol] + 3 Na+ [cytosol]. phosphate transport in/out via three Na+ symporter (EC 2.A.58.-.-), encoded by bin27_SPAdes_re-assembly_contigs.fa_assembly.RAST.CDS.1309_mRNA and bin27_SPAdes_re-assembly_contigs.fa_assembly.RAST.CDS.1309 and bin27_SPAdes_re-assembly_contigs.fa_assembly.RAST.CDS.942_mRNA and bin27_SPAdes_re-assembly_contigs.fa_assembly.RAST.CDS.942.
- H2O [cytosol] + ATP [cytosol] + D-Ribose [extracellular space] -> ADP [cytosol] + Phosphate [cytosol] + H+ [cytosol] + D-Ribose [cytosol]. monosaccharide-transporting ATPase (EC 3.6.3.17), encoded by bin27_SPAdes_re-assembly_contigs.fa_assembly.RAST.CDS.752_mRNA and bin27_SPAdes_re-assembly_contigs.fa_assembly.RAST.CDS.752 and bin27_SPAdes_re-assembly_contigs.fa_assembly.RAST.CDS.754 and bin27_SPAdes_re-assembly_contigs.fa_assembly.RAST.CDS.753_mRNA and bin27_SPAdes_re-assembly_contigs.fa_assembly.RAST.CDS.754_mRNA and bin27_SPAdes_re-assembly_contigs.fa_assembly.RAST.CDS.753.
- Mg [cytosol] <-> Mg [extracellular space]. magnesium transport in/out via permease (no H+) (EC 1.A.35.-.-), encoded by bin27_SPAdes_re-assembly_contigs.fa_assembly.RAST.CDS.1098 and bin27_SPAdes_re-assembly_contigs.fa_assembly.RAST.CDS.1098_mRNA.
- Sulfate [extracellular space] + H+ [extracellular space] <-> Sulfate [cytosol] + H+ [cytosol]. sulfate transport in via proton symport (EC 2.A.53.-.-), encoded by bin27_SPAdes_re-assembly_contigs.fa_assembly.RAST.CDS.1848_mRNA and bin27_SPAdes_re-assembly_contigs.fa_assembly.RAST.CDS.1831 and bin27_SPAdes_re-assembly_contigs.fa_assembly.RAST.CDS.1831_mRNA and bin27_SPAdes_re-assembly_contigs.fa_assembly.RAST.CDS.1848.
- H2O [cytosol] + ATP [cytosol] + BIOT [extracellular space] -> ADP [cytosol] + Phosphate [cytosol] + H+ [cytosol] + BIOT [cytosol]. Biotin ABC transporter, encoded by bin27_SPAdes_re-assembly_contigs.fa_assembly.RAST.CDS.1745 and bin27_SPAdes_re-assembly_contigs.fa_assembly.RAST.CDS.1745_mRNA.
- H+ [extracellular space] + Tetrathionate [extracellular space] <-> H+ [cytosol] + Tetrathionate [cytosol]. Tetrathionate transport in via proton symport, no gene assigned.
- Formate [extracellular space] + H+ [extracellular space] <-> Formate [cytosol] + H+ [cytosol]. formate transport in via proton symport, no gene assigned.
- n-Butanol [cytosol] <-> n-Butanol [extracellular space]. TrnRxn_cpd03662, no gene assigned.
- H+ [extracellular space] + D-Lactate [extracellular space] <-> H+ [cytosol] + D-Lactate [cytosol]. D-lactate transport via proton symport (periplasm), no gene assigned.
- H+ [extracellular space] + Nitrite [extracellular space] -> H+ [cytosol] + Nitrite [cytosol]. nitrite transport in via proton symport, reversible, no gene assigned.
- AMP [extracellular space] + H+ [extracellular space] -> AMP [cytosol] + H+ [cytosol]. AMP transport in/out via proton symport, no gene assigned.
- CoA [extracellular space] -> CoA [cytosol]. CoA transporter, no gene assigned.
- GSH [extracellular space] + H+ [extracellular space] -> GSH [cytosol] + H+ [cytosol]. Glutathione transport via proton symport, no gene assigned.
- Mn2+ [extracellular space] + H+ [extracellular space] + Citrate [extracellular space] -> Mn2+ [cytosol] + H+ [cytosol] + Citrate [cytosol]. citrate transport in via Mn complex, no gene assigned.
- H+ [extracellular space] + Folate [extracellular space] -> H+ [cytosol] + Folate [cytosol]. folate transport via proton simport, no gene assigned.

Genes: bin27_SPAdes_re-assembly_contigs.fa_assembly.RAST.CDS.158_mRNA, bin27_SPAdes_re-assembly_contigs.fa_assembly.RAST.CDS.157, bin27_SPAdes_re-assembly_contigs.fa_assembly.RAST.CDS.158, bin27_SPAdes_re-assembly_contigs.fa_assembly.RAST.CDS.157_mRNA, bin27_SPAdes_re-assembly_contigs.fa_assembly.RAST.CDS.1034, bin27_SPAdes_re-assembly_contigs.fa_assembly.RAST.CDS.1473, bin27_SPAdes_re-assembly_contigs.fa_assembly.RAST.CDS.1190, bin27_SPAdes_re-assembly_contigs.fa_assembly.RAST.CDS.1190_mRNA, bin27_SPAdes_re-assembly_contigs.fa_assembly.RAST.CDS.2025_mRNA, bin27_SPAdes_re-assembly_contigs.fa_assembly.RAST.CDS.2025, bin27_SPAdes_re-assembly_contigs.fa_assembly.RAST.CDS.1729_mRNA, bin27_SPAdes_re-assembly_contigs.fa_assembly.RAST.CDS.1729, bin27_SPAdes_re-assembly_contigs.fa_assembly.RAST.CDS.1828, bin27_SPAdes_re-assembly_contigs.fa_assembly.RAST.CDS.1443, bin27_SPAdes_re-assembly_contigs.fa_assembly.RAST.CDS.1444, bin27_SPAdes_re-assembly_contigs.fa_assembly.RAST.CDS.1828_mRNA, bin27_SPAdes_re-assembly_contigs.fa_assembly.RAST.CDS.2021_mRNA, bin27_SPAdes_re-assembly_contigs.fa_assembly.RAST.CDS.2019_mRNA, bin27_SPAdes_re-assembly_contigs.fa_assembly.RAST.CDS.1829_mRNA, bin27_SPAdes_re-assembly_contigs.fa_assembly.RAST.CDS.2018_mRNA, bin27_SPAdes_re-assembly_contigs.fa_assembly.RAST.CDS.2021, bin27_SPAdes_re-assembly_contigs.fa_assembly.RAST.CDS.2020_mRNA, bin27_SPAdes_re-assembly_contigs.fa_assembly.RAST.CDS.2019, bin27_SPAdes_re-assembly_contigs.fa_assembly.RAST.CDS.2020, bin27_SPAdes_re-assembly_contigs.fa_assembly.RAST.CDS.499, bin27_SPAdes_re-assembly_contigs.fa_assembly.RAST.CDS.2017, bin27_SPAdes_re-assembly_contigs.fa_assembly.RAST.CDS.2018, bin27_SPAdes_re-assembly_contigs.fa_assembly.RAST.CDS.2150, bin27_SPAdes_re-assembly_contigs.fa_assembly.RAST.CDS.2151, bin27_SPAdes_re-assembly_contigs.fa_assembly.RAST.CDS.2149_mRNA, bin27_SPAdes_re-assembly_contigs.fa_assembly.RAST.CDS.2149, bin27_SPAdes_re-assembly_contigs.fa_assembly.RAST.CDS.1829, bin27_SPAdes_re-assembly_contigs.fa_assembly.RAST.CDS.1445, bin27_SPAdes_re-assembly_contigs.fa_assembly.RAST.CDS.1443_mRNA, bin27_SPAdes_re-assembly_contigs.fa_assembly.RAST.CDS.2017_mRNA, bin27_SPAdes_re-assembly_contigs.fa_assembly.RAST.CDS.499_mRNA, bin27_SPAdes_re-assembly_contigs.fa_assembly.RAST.CDS.1445_mRNA, bin27_SPAdes_re-assembly_contigs.fa_assembly.RAST.CDS.2150_mRNA, bin27_SPAdes_re-assembly_contigs.fa_assembly.RAST.CDS.1444_mRNA, bin27_SPAdes_re-assembly_contigs.fa_assembly.RAST.CDS.2151_mRNA, bin27_SPAdes_re-assembly_contigs.fa_assembly.RAST.CDS.1030, bin27_SPAdes_re-assembly_contigs.fa_assembly.RAST.CDS.1030_mRNA, bin27_SPAdes_re-assembly_contigs.fa_assembly.RAST.CDS.2053, bin27_SPAdes_re-assembly_contigs.fa_assembly.RAST.CDS.192, bin27_SPAdes_re-assembly_contigs.fa_assembly.RAST.CDS.2054, bin27_SPAdes_re-assembly_contigs.fa_assembly.RAST.CDS.1320, bin27_SPAdes_re-assembly_contigs.fa_assembly.RAST.CDS.1320_mRNA, bin27_SPAdes_re-assembly_contigs.fa_assembly.RAST.CDS.1319, bin27_SPAdes_re-assembly_contigs.fa_assembly.RAST.CDS.1318_mRNA, bin27_SPAdes_re-assembly_contigs.fa_assembly.RAST.CDS.1319_mRNA, bin27_SPAdes_re-assembly_contigs.fa_assembly.RAST.CDS.1318, bin27_SPAdes_re-assembly_contigs.fa_assembly.RAST.CDS.1187_mRNA, bin27_SPAdes_re-assembly_contigs.fa_assembly.RAST.CDS.1187, bin27_SPAdes_re-assembly_contigs.fa_assembly.RAST.CDS.1265, bin27_SPAdes_re-assembly_contigs.fa_assembly.RAST.CDS.1286_mRNA, bin27_SPAdes_re-assembly_contigs.fa_assembly.RAST.CDS.1288, bin27_SPAdes_re-assembly_contigs.fa_assembly.RAST.CDS.1266_mRNA, bin27_SPAdes_re-assembly_contigs.fa_assembly.RAST.CDS.1287_mRNA, bin27_SPAdes_re-assembly_contigs.fa_assembly.RAST.CDS.1287, bin27_SPAdes_re-assembly_contigs.fa_assembly.RAST.CDS.1288_mRNA, bin27_SPAdes_re-assembly_contigs.fa_assembly.RAST.CDS.1265_mRNA, bin27_SPAdes_re-assembly_contigs.fa_assembly.RAST.CDS.1286, bin27_SPAdes_re-assembly_contigs.fa_assembly.RAST.CDS.1266, bin27_SPAdes_re-assembly_contigs.fa_assembly.RAST.CDS.532, bin27_SPAdes_re-assembly_contigs.fa_assembly.RAST.CDS.626, bin27_SPAdes_re-assembly_contigs.fa_assembly.RAST.CDS.625, bin27_SPAdes_re-assembly_contigs.fa_assembly.RAST.CDS.533, bin27_SPAdes_re-assembly_contigs.fa_assembly.RAST.CDS.858_mRNA, bin27_SPAdes_re-assembly_contigs.fa_assembly.RAST.CDS.858, bin27_SPAdes_re-assembly_contigs.fa_assembly.RAST.CDS.1526_mRNA, bin27_SPAdes_re-assembly_contigs.fa_assembly.RAST.CDS.1526, bin27_SPAdes_re-assembly_contigs.fa_assembly.RAST.CDS.1527, bin27_SPAdes_re-assembly_contigs.fa_assembly.RAST.CDS.1527_mRNA, bin27_SPAdes_re-assembly_contigs.fa_assembly.RAST.CDS.1111, bin27_SPAdes_re-assembly_contigs.fa_assembly.RAST.CDS.1111_mRNA, bin27_SPAdes_re-assembly_contigs.fa_assembly.RAST.CDS.1309_mRNA, bin27_SPAdes_re-assembly_contigs.fa_assembly.RAST.CDS.1309, bin27_SPAdes_re-assembly_contigs.fa_assembly.RAST.CDS.942_mRNA, bin27_SPAdes_re-assembly_contigs.fa_assembly.RAST.CDS.942, bin27_SPAdes_re-assembly_contigs.fa_assembly.RAST.CDS.752_mRNA, bin27_SPAdes_re-assembly_contigs.fa_assembly.RAST.CDS.752, bin27_SPAdes_re-assembly_contigs.fa_assembly.RAST.CDS.754, bin27_SPAdes_re-assembly_contigs.fa_assembly.RAST.CDS.753_mRNA, bin27_SPAdes_re-assembly_contigs.fa_assembly.RAST.CDS.754_mRNA, bin27_SPAdes_re-assembly_contigs.fa_assembly.RAST.CDS.753, bin27_SPAdes_re-assembly_contigs.fa_assembly.RAST.CDS.1098, bin27_SPAdes_re-assembly_contigs.fa_assembly.RAST.CDS.1098_mRNA, bin27_SPAdes_re-assembly_contigs.fa_assembly.RAST.CDS.1848_mRNA, bin27_SPAdes_re-assembly_contigs.fa_assembly.RAST.CDS.1831, bin27_SPAdes_re-assembly_contigs.fa_assembly.RAST.CDS.1831_mRNA, bin27_SPAdes_re-assembly_contigs.fa_assembly.RAST.CDS.1848, bin27_SPAdes_re-assembly_contigs.fa_assembly.RAST.CDS.1745, bin27_SPAdes_re-assembly_contigs.fa_assembly.RAST.CDS.1745_mRNA, bin27_SPAdes_re-assembly_contigs.fa_assembly.RAST.CDS.1134, bin27_SPAdes_re-assembly_contigs.fa_assembly.RAST.CDS.1134_mRNA

Subsystem: Transport